Cardiolipin Biosynthesis CL(13:0/i-14:0/a-21:0/25:0) (SMP0197584)

Organism: Homo sapiens
Category: Metabolic

Description:
Cardiolipin (CL) is an important component of the inner mitochondrial membrane where it constitutes about 20% of the total lipid composition. It is essential for the optimal function of numerous enzymes that are involved in mitochondrial energy metabolism (Wikipedia). Cardiolipin biosynthesis occurs mainly in the mitochondria, but there also exists an alternative synthesis route for CDP-diacylglycerol that takes place in the endoplasmic reticulum. This second route may supplement this pathway. All membrane-localized enzymes are coloured dark green in the image. First, dihydroxyacetone phosphate (or glycerone phosphate) from glycolysis is used by the cytosolic enzyme glycerol-3-phosphate dehydrogenase [NAD(+)] to synthesize sn-glycerol 3-phosphate. Second, the mitochondrial outer membrane enzyme glycerol-3-phosphate acyltransferase esterifies an acyl-group to the sn-1 position of sn-glycerol 3-phosphate to form 1-acyl-sn-glycerol 3-phosphate (lysophosphatidic acid or LPA). Third, the enzyme 1-acyl-sn-glycerol-3-phosphate acyltransferase converts LPA into phosphatidic acid (PA or 1,2-diacyl-sn-glycerol 3-phosphate) by esterifying an acyl-group to the sn-2 position of the glycerol backbone. PA is then transferred to the inner mitochondrial membrane to continue cardiolipin synthesis. Fourth, magnesium-dependent phosphatidate cytidylyltransferase catalyzes the conversion of PA into CDP-diacylglycerol. Fifth, CDP-diacylglycerol--glycerol-3-phosphate 3-phosphatidyltransferase synthesizes phosphatidylglycerophosphate (PGP). Sixth, phosphatidylglycerophosphatase and protein-tyrosine phosphatase dephosphorylates PGP to form phosphatidylglycerol (PG). Last, cardiolipin synthase catalyzes the synthesis of cardiolipin by transferring a phosphatidyl group from a second CDP-diacylglycerol to PG. It requires a divalent metal cation cofactor.

References:
PMID 16678169, PMID 21173190, PMID 22409430, PMID 18238778, PMID 16460752, PMID 24549054, PMID 7772607, PMID 14702039, PMID 17974005